De Novo Triacylglycerol Biosynthesis TG(20:0/22:5(4Z,7Z,10Z,13Z,16Z)/20:4(5Z,8Z,11Z,14Z)) (PW170893)

Organism: Rattus norvegicus
Category: Metabolic
Propagated by homology from PW020205

Description
A triglyceride (TG, triacylglycerol, TAG, or triacylglyceride) is an ester derived from glycerol and three fatty acids. Triglycerides are the main constituents of body fat in humans and other animals, as well as vegetable fat. They are also present in the blood to enable the bidirectional transference of adipose fat and blood glucose from the liver, and are a major component of human skin oils. (Wikipedia) De novo biosynthesis of triglycerides is also known as the phosphatidic acid pathway, and it is mainly associated with the liver and adipose tissue. All membrane-localized enzymes are coloured dark green in the image. First, dihydroxyacetone phosphate (or glycerone phosphate) from glycolysis is used by the cytosolic enzyme glycerol-3-phosphate dehydrogenase [NAD(+)] to synthesize sn-glycerol 3-phosphate. Second, the mitochondrial outer membrane enzyme glycerol-3-phosphate acyltransferase esterifies an acyl-group to the sn-1 position of sn-glycerol 3-phosphate to form 1-acyl-sn-glycerol 3-phosphate (lysophosphatidic acid or LPA). The next three steps are localized to the endoplasmic reticulum membrane. The enzyme 1-acyl-sn-glycerol-3-phosphate acyltransferase converts LPA into phosphatidic acid (1,2-diacyl-sn-glycerol 3-phosphate) by esterifying an acyl-group to the sn-2 position of the glycerol backbone. Next, magnesium-dependent phosphatidate phosphatase catalyzes the conversion of phosphatidic acid into diacylglycerol. Last, the enzyme diacylglycerol O-acyltransferase synthesizes triacylglycerol from diacylglycerol and a fatty acyl-CoA.

Proteins
Glycerol-3-phosphate dehydrogenase [NAD(+)], cytoplasmic (Gpd1, Q5I0F4)

Metabolites
Arachidonyl-CoA; Coenzyme A; DG(20:0/22:5(4Z,7Z,10Z,13Z,16Z)/0:0); Dihydroxyacetone phosphate; Eicosanoyl-CoA; Glycerol 3-phosphate; Hydrogen Ion; LysoPA(20:0/0:0); NAD; NADH; Osbondoyl-CoA; PA(20:0/22:5(4Z,7Z,10Z,13Z,16Z)); Phosphate; TG(20:0/22:5(4Z,7Z,10Z,13Z,16Z)/20:4(5Z,8Z,11Z,14Z)); Water

Reactions among these elements
1. Dihydroxyacetone phosphate + NADH => Glycerol 3-phosphate + NAD; catalyst: Glycerol-3-phosphate dehydrogenase [NAD(+)], cytoplasmic
2. Eicosanoyl-CoA + Glycerol 3-phosphate => Coenzyme A + LysoPA(20:0/0:0); catalyst: Glycerol-3-phosphate acyltransferase (Gpat2)
3. LysoPA(20:0/0:0) + Osbondoyl-CoA => Coenzyme A + PA(20:0/22:5(4Z,7Z,10Z,13Z,16Z)); catalyst: 1-Acyl-sn-glycerol-3-phosphate acyltransferase
4. PA(20:0/22:5(4Z,7Z,10Z,13Z,16Z)) + Water => DG(20:0/22:5(4Z,7Z,10Z,13Z,16Z)/0:0) + Phosphate; catalyst: Phosphatidate phosphatase
5. DG(20:0/22:5(4Z,7Z,10Z,13Z,16Z)/0:0) + Arachidonyl-CoA => TG(20:0/22:5(4Z,7Z,10Z,13Z,16Z)/20:4(5Z,8Z,11Z,14Z)) + Coenzyme A; catalyst: Diacylglycerol O-acyltransferase